Fatty acid degradation in Mycoplasma fermentans (strain M64)
Subsystem of Path2Models BMID000000141979, a genome-scale metabolic model of Mycoplasma fermentans (strain M64). It holds 2 reactions and 2 genes.
The model assigns no subsystems; reactions are grouped by the KEGG pathway of their KEGG reaction, so a group may be only a fragment of its pathway. Arrows are two-way because the pipeline did not curate directions.

reaction | equation | compartment | EC | gene rule | PMID
Aldehyde:NAD+ oxidoreductase | H2O + aldehyde + NAD(+) <-> 2 H(+) + NADH(2-) + fatty acid anion | intracellular | 1.2.1.3, 1.2.1.5 | MetaCyc_GH8M_1049_MONOMER | -
primary_alcohol:NAD+ oxidoreductase | H(+) + NADH(2-) + aldehyde <-> NAD(+) + a primary alcohol | intracellular | 1.1.1.1, 1.1.1.71 | MetaCyc_GH8M_756_MONOMER | -